bin47.mdl (vicru93/Community-scale-metabolic-modelling-in-AD): biotin biosynthesis I
Organism: an organism or community that the file does not name
6 reactions and 6 genes.
The model file names no subsystems; reactions are grouped by the subsystem or pathway that their identifiers have in BiGG, VMH, KEGG or MetaCyc, so a group may be only a fragment of its pathway.

reaction | equation | compartment | EC | gene rule | PMID
3-oxo-glutaryl-[acp] methyl ester synthase | Malonyl-acyl-carrierprotein- + Malonyl-acp-methyl-ester <=> CO2 + ACP + 3-Ketoglutaryl-ACP-methyl-ester | cytosol | - | bin47.fa_assembly.RAST.CDS.1244_mRNA and bin47.fa_assembly.RAST.CDS.1244 | -
3-oxo-glutaryl-[acp] methyl ester reductase | NADPH + H+ + 3-Ketoglutaryl-ACP-methyl-ester <=> NADP + 3-Hydroxyglutaryl-ACP-methyl-ester | cytosol | 1.1.1.100 | bin47.fa_assembly.RAST.CDS.1242 | -
RXN-11477 | 3-Hydroxyglutaryl-ACP-methyl-ester => H2O + Enoylglutaryl-ACP-methyl-esters | cytosol | 4.2.1.59 | bin47.fa_assembly.RAST.CDS.1577 and bin47.fa_assembly.RAST.CDS.1577_mRNA | -
3-oxo-pimeloyl-[acp] methyl ester reductase | NADPH + H+ + 3-Ketopimeloyl-ACP-methyl-esters <=> NADP + 3-hydroxypimeloyl-ACP-methyl-esters | cytosol | 1.1.1.100 | bin47.fa_assembly.RAST.CDS.1242 | -
RXN-11481 | 3-hydroxypimeloyl-ACP-methyl-esters => H2O + Enoylpimeloyl-ACP-methyl-esters | cytosol | 4.2.1.59 | bin47.fa_assembly.RAST.CDS.1577 and bin47.fa_assembly.RAST.CDS.1577_mRNA | -
RXN-11482 | NADPH + H+ + Enoylpimeloyl-ACP-methyl-esters <=> NADP + O-[S-(6-methoxycarbonylhexanoyl)pantetheine-4'-phosphoryl]-L-serine(1-) residue | cytosol | 1.3.1.10 | bin47.fa_assembly.RAST.CDS.1240 | -

Genes: bin47.fa_assembly.RAST.CDS.1242, bin47.fa_assembly.RAST.CDS.1244_mRNA, bin47.fa_assembly.RAST.CDS.1244, bin47.fa_assembly.RAST.CDS.1577, bin47.fa_assembly.RAST.CDS.1577_mRNA, bin47.fa_assembly.RAST.CDS.1240